A KEGG organism pathway
Organism: Streptococcus pneumoniae SPN994038 (serotype 3) (Prokaryotes > Bacteria > Bacilli > Streptococcus)
The steps and any description are KEGG's general ones. This genome's genes are matched to them by orthology.

## Reaction sequence 1 (genes listed for only part of it)
(1) Malonyl-[acyl-carrier protein] => Malonyl-[acp] methyl ester. Reaction R09543. No gene is listed for this step.
(2) Malonyl-[acp] methyl ester => 3-Ketoglutaryl-[acp] methyl ester. Malonyl-[acp] methyl ester + Malonyl-[acyl-carrier protein] <=> 3-Ketoglutaryl-[acp] methyl ester + CO2 + Acyl-carrier protein (R10115, EC 2.3.1.179). Catalysed by 3-oxoacyl-[acyl-carrier-protein] synthase II: fabF (SPN994038_04020).
(3) 3-Ketoglutaryl-[acp] methyl ester => 3-Hydroxyglutaryl-[acp] methyl ester. 3-Ketoglutaryl-[acp] methyl ester + NADPH + H+ <=> 3-Hydroxyglutaryl-[acp] methyl ester + NADP+ (R10116, EC 1.1.1.100). Catalysed by 3-oxoacyl-[acyl-carrier protein] reductase: fabG (SPN994038_04010), SPN994038_07080.
(4) 3-Hydroxyglutaryl-[acp] methyl ester => Enoylglutaryl-[acp] methyl ester. 3-Hydroxyglutaryl-[acp] methyl ester <=> Enoylglutaryl-[acp] methyl ester + H2O (R10117, EC 4.2.1.59). Catalysed by 3-hydroxyacyl-[acyl-carrier-protein] dehydratase: fabZ (SPN994038_04040).
(5) Enoylglutaryl-[acp] methyl ester => Glutaryl-[acp] methyl ester. Reaction R10118. No gene is listed for this step.
(6) Glutaryl-[acp] methyl ester => 3-Ketopimeloyl-[acp] methyl ester. Glutaryl-[acp] methyl ester + Malonyl-[acyl-carrier protein] <=> 3-Ketopimeloyl-[acp] methyl ester + CO2 + Acyl-carrier protein (R10119, EC 2.3.1.179). Catalysed by 3-oxoacyl-[acyl-carrier-protein] synthase II: fabF.
(7) 3-Ketopimeloyl-[acp] methyl ester => 3-Hydroxypimeloyl-[acp] methyl ester. 3-Ketopimeloyl-[acp] methyl ester + NADPH + H+ <=> 3-Hydroxypimeloyl-[acp] methyl ester + NADP+ (R10120, EC 1.1.1.100). Catalysed by 3-oxoacyl-[acyl-carrier protein] reductase: fabG, SPN994038_07080.
(8) 3-Hydroxypimeloyl-[acp] methyl ester => Enoylpimeloyl-[acp] methyl ester. 3-Hydroxypimeloyl-[acp] methyl ester <=> Enoylpimeloyl-[acp] methyl ester + H2O (R10121, EC 4.2.1.59). Catalysed by 3-hydroxyacyl-[acyl-carrier-protein] dehydratase: fabZ.
(9) Enoylpimeloyl-[acp] methyl ester => Pimeloyl-[acyl-carrier protein] methyl ester. Reaction R10122. No gene is listed for this step.
(10) Pimeloyl-[acyl-carrier protein] methyl ester => Pimeloyl-[acyl-carrier protein]. Reaction R09725. No gene is listed for this step.

## Further reactions
- Biotin => Biotinyl-5'-AMP. ATP + Biotin <=> Diphosphate + Biotinyl-5'-AMP (R01074, EC 6.3.4.15). Catalysed by BirA family transcriptional regulator, biotin operon repressor / biotin---[acetyl-CoA-carboxylase] ligase: birA (SPN994038_16630).
- Biotinyl-5'-AMP => Holo-[carboxylase]. Biotinyl-5'-AMP + Apo-[carboxylase] <=> AMP + Holo-[carboxylase] (R05145, EC 6.3.4.15). Catalysed by BirA family transcriptional regulator, biotin operon repressor / biotin---[acetyl-CoA-carboxylase] ligase: birA.

Name of this pathway: Biotin metabolism - Streptococcus pneumoniae SPN994038 (serotype 3)
KEGG pathway spnm00780
Class: Metabolism > Metabolism of cofactors and vitamins
